Cardiolipin Biosynthesis CL(20:3(11Z,14Z,17Z)/16:1(9Z)/20:2(11Z,14Z)/22:6(4Z,7Z,10Z,13Z,16Z,19Z)) (SMP0316239)

Organism: Mus musculus
Category: Metabolite Pathway / Metabolic

Description:
Cardiolipin (CL) is an important component of the inner mitochondrial membrane where it constitutes about 20% of the total lipid composition. It is essential for the optimal function of numerous enzymes that are involved in mitochondrial energy metabolism (Wikipedia). Cardiolipin biosynthesis occurs mainly in the mitochondria, but there also exists an alternative synthesis route for CDP-diacylglycerol that takes place in the endoplasmic reticulum. This second route may supplement this pathway. All membrane-localized enzymes are coloured dark green in the image. First, dihydroxyacetone phosphate (or glycerone phosphate) from glycolysis is used by the cytosolic enzyme glycerol-3-phosphate dehydrogenase [NAD(+)] to synthesize sn-glycerol 3-phosphate. Second, the mitochondrial outer membrane enzyme glycerol-3-phosphate acyltransferase esterifies an acyl-group to the sn-1 position of sn-glycerol 3-phosphate to form 1-acyl-sn-glycerol 3-phosphate (lysophosphatidic acid or LPA). Third, the enzyme 1-acyl-sn-glycerol-3-phosphate acyltransferase converts LPA into phosphatidic acid (PA or 1,2-diacyl-sn-glycerol 3-phosphate) by esterifying an acyl-group to the sn-2 position of the glycerol backbone. PA is then transferred to the inner mitochondrial membrane to continue cardiolipin synthesis. Fourth, magnesium-dependent phosphatidate cytidylyltransferase catalyzes the conversion of PA into CDP-diacylglycerol. Fifth, CDP-diacylglycerol--glycerol-3-phosphate 3-phosphatidyltransferase synthesizes phosphatidylglycerophosphate (PGP). Sixth, phosphatidylglycerophosphatase and protein-tyrosine phosphatase dephosphorylates PGP to form phosphatidylglycerol (PG). Last, cardiolipin synthase catalyzes the synthesis of cardiolipin by transferring a phosphatidyl group from a second CDP-diacylglycerol to PG. It requires a divalent metal cation cofactor.

Proteins:
Glycerol-3-phosphate dehydrogenase [NAD(+)], cytoplasmic (Gpd1, P13707); Glycerol-3-phosphate dehydrogenase [NAD(+)], cytoplasmic (Gpd1, Q5DTS5); 1-Acyl-sn-glycerol-3-phosphate acyltransferase epsilon (Agpat5, Q9D1E8); 1-acyl-sn-glycerol-3-phosphate acyltransferase epsilon (Agpat5, Q8CGN6); Phosphatidate cytidylyltransferase 2 (Cds2, Q99L43); Phosphatidate cytidylyltransferase 2 (Cds2, Q6NSU1); CDP-diacylglycerol--glycerol-3-phosphate 3-phosphatidyltransferase, mitochondrial (Pgs1, Q8BHF7); CDP-diacylglycerol--glycerol-3-phosphate 3-phosphatidyltransferase, mitochondrial (Pgs1, Q8R4R7); Phosphatidylglycerophosphatase and protein-tyrosine phosphatase 1 (Ptpmt1, Q66GT5); Phosphatidylglycerophosphatase and protein-tyrosine phosphatase 1 (Ptpmt1, Q9D622); Glycerol-3-phosphate acyltransferase; Cardiolipin synthase

Genes in the diagram:
Gpam, Crls1

Metabolites:
Coenzyme A; Cytidine monophosphate; Cytidine triphosphate; Dihydroxyacetone phosphate; Eicosatrienoyl-CoA; Glycerol 3-phosphate; Hydrogen Ion; NAD; NADH; Palmitoleyl-CoA; PG(16:0/16:0); Phosphate; Pyrophosphate; Water

Reactions among these elements:
1. Dihydroxyacetone phosphate + NADH => Glycerol 3-phosphate + NAD; catalysed by Glycerol-3-phosphate dehydrogenase [NAD(+)], cytoplasmic (Gpd1)

References:
PMID 3027100, PMID 3755721, PMID 3015943, PMID 1721057, PMID 16682971, PMID 16141072